Nicotinate and nicotinamide metabolism in Ehrlichia chaffeensis str. Jax
Subsystem of 1249652.3 (emmamglass/PATHGENN), a genome-scale metabolic model of Ehrlichia chaffeensis str. Jax. It holds 8 reactions and 8 genes.
The model file names no subsystems; reactions are grouped by the subsystem or pathway that their identifiers have in BiGG, VMH, KEGG or MetaCyc, so a group may be only a fragment of its pathway.
Gene identifiers with a prefix, such as echj:ECHJAX_0351, appear to be sequence matches in KEGG and can belong to other species.

1. Nicotinamide ribonucleotide phosphohydrolase, EC 3.1.3.5
   Nicotinamide ribonucleotide + H2O <-> N-Ribosylnicotinamide + Phosphate  (cytosol)
   Genes: echj:ECHJAX_0351

2. Atp:Nicotinamide-Nucleotide Adenylyltransferase, Nucleus, EC 2.7.7.1, 2.7.7.18
   ATP + Nicotinamide ribonucleotide <-> NAD + PPi  (cytosol)
   Genes: bbw:BDW_14125 or ech:ECH_0806

3. Quinolinate Synthase, EC 2.5.1.72
   Iminoaspartate + Glycerone-phosphate -> Quinolinate + 2 H2O + Phosphate + H+  (cytosol)
   Genes: saga:M5M_19155 or ech:ECH_0036

4. Rxnbwi-19.X, EC 2.7.1.23
   ATP + NAD <-> NADP + ADP + H+  (cytosol)
   Genes: ech:ECH_0225

5. Nicotinamide-D-ribonucleotide amidohydrolase, EC 3.5.1.42
   H2O + Nicotinamide ribonucleotide <-> NH3 + Nicotinate ribonucleotide  (cytosol)
   Genes: echj:ECHJAX_0027

6. Nicotinate D-ribonucleotide phosphohydrolase, EC 3.1.3.5
   Nicotinate ribonucleotide + H2O -> Nicotinate D-ribonucleoside + Phosphate  (cytosol)
   Genes: echj:ECHJAX_0351

7. Atp:Nicotinamide-Nucleotide Adenylyltransferase, Nucleus, EC 2.7.7.1, 2.7.7.18
   ATP + Nicotinate ribonucleotide -> Deamido-NAD + PPi  (cytosol)
   Genes: bbw:BDW_14125 or ech:ECH_0806

8. Nad(+) Synthetase, EC 6.3.1.5, 6.3.5.1
   ATP + NH3 + Deamido-NAD -> NAD + PPi + AMP + 2 H+  (cytosol)
   Genes: ech:ECH_0822

Genes: echj:ECHJAX_0351, bbw:BDW_14125, ech:ECH_0806, ech:ECH_0822, saga:M5M_19155, ech:ECH_0036, ech:ECH_0225, echj:ECHJAX_0027